Exchange and demand reactions in Corynebacterium atypicum
Subsystem of KBase model GCF_000732945.1, a genome-scale metabolic model of Corynebacterium atypicum. It holds 84 reactions.

Boundary reactions, extracellular space, leaves the system: CO2; Gly-Gln; L-Alanine; Succinate; L-Arginine; Gly-Tyr; Gly-Phe; L-Serine; Ornithine; Amylotriose; ala-L-asp-L; Gly-Cys; Gly-Leu; ala-L-glu-L; Thiamin; D-Alanine; L-Aspartate; D-Methionine; Salicin; L-Isoleucine; Sorbitol; Dulcose; D-Mannose; Hg2+; gly-glu-L; D-Mannitol; Sucrose; met-L-ala-L; L-Lactate; Maltose; XAN; gly-asn-L; Nitrite; HYXN; L-methionine R-oxide; Ala-His; Uracil; Ursin; Gly-Met; Choline; L-Leucine; Cys-Gly; Maltohexaose; Formate; ala-L-Thr-L; L-Glutamine; Fe(III)dicitrate; L-Valine; Cd2+; Ala-Gln; gly-pro-L; L-alanylglycine; Ala-Leu; BIOT; L-Methionine S-oxide; L-Glutamate; GLUM; gly-asp-L; TRHL; Pb; N-Acetyl-D-glucosamine; Citrate; L-Methionine; L-Proline; D-Fructose.
Boundary reactions, extracellular space, both ways: Fe2+; Co2+; Zn2+; Mg; Mn2+; Cl-; fe3; D-Glucose; NH3; Na+; Phosphate; Ca2+; K+; O2; H+; H2O; Cu2+; Sulfate.
Boundary reactions, cytosol, leaves the system: Biomass.